One subsystem of AGORA 1.03 Desulfovibrio desulfuricans subsp. desulfuricans DSM 642, a genome-scale metabolic model of Desulfovibrio desulfuricans subsp. desulfuricans DSM 642: 7 reactions and 8 genes.

reaction | equation | compartment | EC | gene rule | PMID
N-acetylglutamate synthase | Acetyl-CoA + L-glutamate(1-) → N-acetyl-L-glutamate(2-) + Coenzyme A + proton | cytosol | 2.3.1.1 | g.207114.CDS.1360 or g.207114.CDS.2041 or g.207114.CDS.2197 | -
Acetylornithine deacetylase, reversible | N(2)-acetyl-L-ornithine + Water ⇌ acetate + Ornithine | cytosol | - | g.207114.CDS.2547 | -
ornithine carbamoyltransferase | Carbamoyl phosphate + Ornithine ⇌ L-citrulline + proton + hydrogenphosphate | cytosol | 2.1.3.3 | g.207114.CDS.1258 or g.207114.CDS.1775 | -
Ornithine Decarboxylase | proton + Ornithine → carbon dioxide + Putrescine | cytosol | 4.1.1.17 | g.207114.CDS.2733 | -
Spermidine Synthase | S-Adenosylmethioninamine + Putrescine → 5-Methylthioadenosine + proton + Spermidine | cytosol | 2.5.1.16 | - | -
N-acetyl-g-glutamyl-phosphate reductase | 2-acetamido-5-oxopentanoate + Nicotinamide adenine dinucleotide phosphate + hydrogenphosphate ⇌ N-acetyl-L-gamma-glutamyl phosphate(3-) + proton + Nicotinamide adenine dinucleotide phosphate - reduced | cytosol | 1.2.1.38 | g.207114.CDS.2823 | -
L-Glutamate 5-Semialdehyde Dehydratase (Spontaneous) | L-Glutamate 5-semialdehyde → 1-Pyrroline-5-carboxylate + Water + proton | cytosol | - | unknown gene | -

Subsystem: Urea cycle